Pathway: Nucleotide metabolism - Chlamydia trachomatis C/TW-3
KEGG pathway ctct01232
Organism: Chlamydia trachomatis C/TW-3 (Prokaryotes > Bacteria > Chlamydiota > Chlamydia)
Derived from the reference map by orthology, which does not show that the pathway is active here.
Class: Pathway map

[Deoxyribonucleotide biosynthesis, ADP/GDP/CDP/UDP => dATP/dGTP/dCTP/dUTP (module M00053, complete in this genome)]
1) ADP => dADP. dADP + Thioredoxin disulfide + H2O <=> Thioredoxin + ADP (R02017, EC 1.17.4.1). Catalysed by ribonucleoside-diphosphate reductase alpha chain: CTW3_04645; ribonucleoside-diphosphate reductase beta chain: CTW3_04650.
2) dADP <=> dATP. ATP + dADP <=> ADP + dATP (R01137, EC 2.7.4.6). Catalysed by nucleoside-diphosphate kinase: ndk (CTW3_02790).
3) New starting compound: GDP => dGDP. dGDP + Thioredoxin disulfide + H2O <=> GDP + Thioredoxin (R02019, EC 1.17.4.1). Catalysed by ribonucleoside-diphosphate reductase alpha chain: CTW3_04645; ribonucleoside-diphosphate reductase beta chain: CTW3_04650.
4) dGDP <=> dGTP. ATP + dGDP <=> ADP + dGTP (R01857, EC 2.7.4.6). Catalysed by nucleoside-diphosphate kinase: ndk.
5) New starting compound: CDP => dCDP. dCDP + Thioredoxin disulfide + H2O <=> Thioredoxin + CDP (R02024, EC 1.17.4.1). Catalysed by ribonucleoside-diphosphate reductase alpha chain: CTW3_04645; ribonucleoside-diphosphate reductase beta chain: CTW3_04650.
6) dCDP <=> dCTP. ATP + dCDP <=> ADP + dCTP (R02326, EC 2.7.4.6). Catalysed by nucleoside-diphosphate kinase: ndk.
7) New starting compound: UDP <=> dUDP. dUDP + Thioredoxin disulfide + H2O <=> Thioredoxin + UDP (R02018, EC 1.17.4.1). Catalysed by ribonucleoside-diphosphate reductase alpha chain: CTW3_04645; ribonucleoside-diphosphate reductase beta chain: CTW3_04650.
8) dUDP <=> dUTP. ATP + dUDP <=> ADP + dUTP (R02331, EC 2.7.4.6). Catalysed by nucleoside-diphosphate kinase: ndk.

[Pyrimidine ribonucleotide biosynthesis, UMP => UDP/UTP,CDP/CTP (module M00052, complete in this genome)]
1) UMP <=> UDP. ATP + UMP <=> ADP + UDP (R00158, EC 2.7.4.22). Catalysed by uridylate kinase: CTW3_03775.
2) UDP <=> UTP. ATP + UDP <=> ADP + UTP (R00156, EC 2.7.4.6). Catalysed by nucleoside-diphosphate kinase: ndk.
3) UTP => CTP. ATP + UTP + Ammonia <=> ADP + Orthophosphate + CTP (R00571, EC 6.3.4.2). Catalysed by CTP synthase: pyrG (CTW3_00990). Alternatively: ATP + UTP + L-Glutamine + H2O <=> ADP + Orthophosphate + CTP + L-Glutamate (R00573, EC 6.3.4.2). Catalysed by CTP synthase: pyrG.
4) CTP <=> CDP. ATP + CDP <=> ADP + CTP (R00570, EC 2.7.4.6). Catalysed by nucleoside-diphosphate kinase: ndk.

[Pyrimidine deoxyribonucleotide biosynthesis, UDP => dTTP (module M00938, partly present)]
1) UDP <=> dUDP. Reaction R02018 (CTW3_04645, CTW3_04650), as in step 7 of module M00053.
2) dUDP <=> dUTP. Reaction R02331 (ndk), as in step 8 of module M00053.
3) dUTP => dUMP. dUTP + H2O <=> dUMP + Diphosphate (R02100, EC 3.6.1.23). Catalysed by dUTP diphosphatase: CTW3_01580.
4) dUMP => dTMP. Reaction R02101 or R06613. No gene is listed for this step.
5) dTMP => dTDP. ATP + dTMP <=> ADP + dTDP (R02094, EC 2.7.4.9). Catalysed by dTMP kinase: CTW3_01015.
6) dTDP <=> dTTP. ATP + dTDP <=> ADP + dTTP (R02093, EC 2.7.4.6). Catalysed by nucleoside-diphosphate kinase: ndk.

[Adenine ribonucleotide degradation, AMP => Urate (module M00958, partly present)]
1) AMP => IMP. Reaction R00181. No gene is listed for this step.
2) IMP => Inosine. IMP + H2O <=> Inosine + Orthophosphate (R01126, EC 3.1.3.5). Catalysed by 5'/3'-nucleotidase: CTW3_01175.
3) From the substrate of step 1: AMP => Adenosine. AMP + H2O <=> Adenosine + Orthophosphate (R00183, EC 3.1.3.5). Catalysed by 5'/3'-nucleotidase: CTW3_01175.
4) Adenosine => Inosine. Adenosine + H2O <=> Inosine + Ammonia (R01560, EC 3.5.4.4). Catalysed by purine-nucleoside/S-methyl-5'-thioadenosine phosphorylase / adenosine deaminase: CTW3_00305.
5) Inosine <=> Hypoxanthine. Inosine + Orthophosphate <=> Hypoxanthine + alpha-D-Ribose 1-phosphate (R01863, EC 2.4.2.1). Catalysed by purine-nucleoside/S-methyl-5'-thioadenosine phosphorylase / adenosine deaminase: CTW3_00305.
6) Hypoxanthine => Xanthine. Reaction R01768 or R01769. No gene is listed for this step.
7) Xanthine => Urate. Reaction R02103 or R02107. No gene is listed for this step.

[Adenine ribonucleotide biosynthesis, IMP => ADP,ATP (module M00049, partly present)]
1) IMP => N6-(1,2-Dicarboxyethyl)-AMP. Reaction R01135. No gene is listed for this step.
2) N6-(1,2-Dicarboxyethyl)-AMP => AMP. Reaction R01083. No gene is listed for this step.
3) AMP <=> ADP. ATP + AMP <=> 2 ADP (R00127, EC 2.7.4.3). Catalysed by adenylate kinase: CTW3_00685.
4) ADP <=> ATP. ATP + NDP <=> ADP + Nucleoside triphosphate (R00331, EC 2.7.4.6). Catalysed by nucleoside-diphosphate kinase: ndk.

[Guanine ribonucleotide biosynthesis, IMP => GDP,GTP (module M00050, partly present)]
1) IMP => Xanthosine 5'-phosphate. Reaction R01130. No gene is listed for this step.
2) Xanthosine 5'-phosphate => GMP. Reaction R01230 or R01231. No gene is listed for this step.
3) GMP <=> GDP. ATP + GMP <=> ADP + GDP (R00332, EC 2.7.4.8). Catalysed by guanylate kinase: CTW3_00160.
4) GDP <=> GTP. ATP + GDP <=> ADP + GTP (R00330, EC 2.7.4.6). Catalysed by nucleoside-diphosphate kinase: ndk.

[Guanine ribonucleotide degradation, GMP => Urate (module M00959, partly present)]
1) GMP => Guanosine. GMP + H2O <=> Guanosine + Orthophosphate (R01227, EC 3.1.3.5). Catalysed by 5'/3'-nucleotidase: CTW3_01175.
2) Guanosine <=> Guanine. Guanosine + Orthophosphate <=> Guanine + alpha-D-Ribose 1-phosphate (R02147, EC 2.4.2.1). Catalysed by purine-nucleoside/S-methyl-5'-thioadenosine phosphorylase / adenosine deaminase: CTW3_00305.
3) Guanine => Xanthine. Reaction R01676. No gene is listed for this step.
4) Xanthine => Urate. Reaction R02103 or R02107. No gene is listed for this step.

[Further reactions]
AMP => Adenine. AMP + H2O <=> Adenine + D-Ribose 5-phosphate (R00182, EC 3.2.2.4). Catalysed by AMP nucleosidase: CTW3_04215.
dGMP => Deoxyguanosine. dGMP + H2O <=> Deoxyguanosine + Orthophosphate (R01968, EC 3.1.3.5). Catalysed by 5'/3'-nucleotidase: CTW3_01175.
dGMP <=> dGDP. ATP + dGMP <=> ADP + dGDP (R02090, EC 2.7.4.8). Catalysed by guanylate kinase: CTW3_00160.
UMP => Uridine. UMP + H2O <=> Uridine + Orthophosphate (R00963, EC 3.1.3.5). Catalysed by 5'/3'-nucleotidase: CTW3_01175.
CMP => Cytidine. CMP + H2O <=> Cytidine + Orthophosphate (R00511, EC 3.1.3.5). Catalysed by 5'/3'-nucleotidase: CTW3_01175.
CMP <=> CDP. ATP + CMP <=> ADP + CDP (R00512, EC 2.7.4.25). Catalysed by CMP/dCMP kinase: CTW3_02500.
dUMP => dUDP. ATP + dUMP <=> ADP + dUDP (R02098, EC 2.7.4.9). Catalysed by dTMP kinase: CTW3_01015.
dUMP => Deoxyuridine. dUMP + H2O <=> Deoxyuridine + Orthophosphate (R02102, EC 3.1.3.5). Catalysed by 5'/3'-nucleotidase: CTW3_01175.
dCMP => Deoxycytidine. dCMP + H2O <=> Deoxycytidine + Orthophosphate (R01664, EC 3.1.3.5). Catalysed by 5'/3'-nucleotidase: CTW3_01175.
dCMP <=> dCDP. ATP + dCMP <=> ADP + dCDP (R01665, EC 2.7.4.25). Catalysed by CMP/dCMP kinase: CTW3_02500.
dCTP => dUTP. dCTP + H2O <=> dUTP + Ammonia (R02325, EC 3.5.4.13). Catalysed by dCTP deaminase: CTW3_00210.
dTMP => Thymidine. dTMP + H2O <=> Thymidine + Orthophosphate (R01569, EC 3.1.3.5). Catalysed by 5'/3'-nucleotidase: CTW3_01175.
dTTP => dTMP. dTTP + H2O <=> dTMP + Diphosphate (R11323, EC 3.6.1.-). Catalysed by nucleoside triphosphate pyrophosphatase: CTW3_01900.
Adenosine <=> Adenine. Adenosine + Orthophosphate <=> Adenine + alpha-D-Ribose 1-phosphate (R01561, EC 2.4.2.1). Catalysed by purine-nucleoside/S-methyl-5'-thioadenosine phosphorylase / adenosine deaminase: CTW3_00305.
Xanthosine 5'-phosphate => Xanthosine. Xanthosine 5'-phosphate + H2O <=> Xanthosine + Orthophosphate (R02719, EC 3.1.3.5). Catalysed by 5'/3'-nucleotidase: CTW3_01175.
UTP => UMP. UTP + H2O <=> UMP + Diphosphate (R00662, EC 3.6.1.-). Catalysed by nucleoside triphosphate pyrophosphatase: CTW3_01900.
CTP => CMP. CTP + H2O <=> CMP + Diphosphate (R00515, EC 3.6.1.-). Catalysed by nucleoside triphosphate pyrophosphatase: CTW3_01900.
XTP => Xanthosine 5'-phosphate. XTP + H2O <=> Xanthosine 5'-phosphate + Diphosphate (R02720, EC 3.6.1.66). Catalysed by XTP/dITP diphosphohydrolase: CTW3_03340.
dIDP <=> dITP. ATP + dIDP <=> ADP + dITP (R03530, EC 2.7.4.6). Catalysed by nucleoside-diphosphate kinase: ndk.
dITP => 2'-Deoxyinosine 5'-phosphate. dITP + H2O <=> 2'-Deoxyinosine 5'-phosphate + Diphosphate (R03531, EC 3.6.1.66). Catalysed by XTP/dITP diphosphohydrolase: CTW3_03340.
2'-Deoxyinosine 5'-phosphate => Deoxyinosine. 2'-Deoxyinosine 5'-phosphate + H2O <=> Deoxyinosine + Orthophosphate (R12958, EC 3.1.3.5). Catalysed by 5'/3'-nucleotidase: CTW3_01175.
IDP <=> ITP. ATP + IDP <=> ADP + ITP (R00722, EC 2.7.4.6). Catalysed by nucleoside-diphosphate kinase: ndk.
dAMP <=> dADP. ATP + dAMP <=> ADP + dADP (R01547, EC 2.7.4.3). Catalysed by adenylate kinase: CTW3_00685.
dAMP => Deoxyadenosine. dAMP + H2O <=> Deoxyadenosine + Orthophosphate (R02088, EC 3.1.3.5). Catalysed by 5'/3'-nucleotidase: CTW3_01175.

[Modules complete in this genome]
Pyrimidine ribonucleotide biosynthesis, UMP => UDP/UTP,CDP/CTP (M00052)
Deoxyribonucleotide biosynthesis, ADP/GDP/CDP/UDP => dATP/dGTP/dCTP/dUTP (M00053)
